Cardiolipin Biosynthesis CL(18:1(9Z)/20:2(11Z,14Z)/18:2(9Z,12Z)/22:6(4Z,7Z,10Z,13Z,16Z,19Z)) (SMP0653787)

Organism: Rattus norvegicus
Category: Metabolite Pathway / Metabolic

Description:
Cardiolipin (CL) is an important component of the inner mitochondrial membrane where it constitutes about 20% of the total lipid composition. It is essential for the optimal function of numerous enzymes that are involved in mitochondrial energy metabolism (Wikipedia). Cardiolipin biosynthesis occurs mainly in the mitochondria, but there also exists an alternative synthesis route for CDP-diacylglycerol that takes place in the endoplasmic reticulum. This second route may supplement this pathway. All membrane-localized enzymes are coloured dark green in the image. First, dihydroxyacetone phosphate (or glycerone phosphate) from glycolysis is used by the cytosolic enzyme glycerol-3-phosphate dehydrogenase [NAD(+)] to synthesize sn-glycerol 3-phosphate. Second, the mitochondrial outer membrane enzyme glycerol-3-phosphate acyltransferase esterifies an acyl-group to the sn-1 position of sn-glycerol 3-phosphate to form 1-acyl-sn-glycerol 3-phosphate (lysophosphatidic acid or LPA). Third, the enzyme 1-acyl-sn-glycerol-3-phosphate acyltransferase converts LPA into phosphatidic acid (PA or 1,2-diacyl-sn-glycerol 3-phosphate) by esterifying an acyl-group to the sn-2 position of the glycerol backbone. PA is then transferred to the inner mitochondrial membrane to continue cardiolipin synthesis. Fourth, magnesium-dependent phosphatidate cytidylyltransferase catalyzes the conversion of PA into CDP-diacylglycerol. Fifth, CDP-diacylglycerol--glycerol-3-phosphate 3-phosphatidyltransferase synthesizes phosphatidylglycerophosphate (PGP). Sixth, phosphatidylglycerophosphatase and protein-tyrosine phosphatase dephosphorylates PGP to form phosphatidylglycerol (PG). Last, cardiolipin synthase catalyzes the synthesis of cardiolipin by transferring a phosphatidyl group from a second CDP-diacylglycerol to PG. It requires a divalent metal cation cofactor.

References:
PMID 15057822, PMID 22673903, PMID 15489334, PMID 15632090